lane122s000520_bin.1.p (franciscozorrilla/soil_auxo): Lipids
Organism: an organism or community that the file does not name
10 reactions and 8 genes.
The model file names no subsystems; reactions are grouped by the subsystem or pathway that their identifiers have in BiGG, VMH, KEGG or MetaCyc, so a group may be only a fragment of its pathway.

1. Acyl CoA dehydrogenase  2 methylbutnoyl CoA, EC 1.3.99.2
   2 2-Methylbutanoyl-CoA + O2 => 2 Trans-2-Methylbut-2-enoyl-CoA + 2 H2O  (cytosol)
   Genes: NODE_4_length_189381_cov_22_077283_22 or NODE_5_length_188628_cov_32_334965_125

2. Acyl CoA dehydrogenase  decanoyl CoA, EC 1.3.99.3
   Decanoyl CoA + NAD+ <=> Trans-Dec-2-enoyl-CoA + H+ + NADH  (cytosol)
   Genes: NODE_5_length_188628_cov_32_334965_125

3. Acyl CoA dehydrogenase  dodecanoyl CoA
   Dodecanoyl CoA n C120CoA + NAD+ <=> H+ + NADH + Trans Dodec 2 enoyl CoA  (cytosol)
   Genes: NODE_5_length_188628_cov_32_334965_125

4. 3 hydroxyacyl CoA dehydratase  3 hydroxydodecanoyl CoA, EC 4.2.1.17, 4.2.1.74
   (S)-3-Hydroxydodecanoyl-CoA <=> H2O + Trans Dodec 2 enoyl CoA  (cytosol)
   Genes: NODE_25_length_73087_cov_30_580126_62

5. Acyl-CoA dehydrogenase (hexadecanoyl-CoA)
   NAD+ + Palmitoyl-CoA (n-C16:0CoA) <=> H+ + Trans-Hexadec-2-enoyl-CoA + NADH  (cytosol)
   Genes: NODE_5_length_188628_cov_32_334965_125

6. Enoyl CoA hydratase  bacterial, EC 4.2.1.17
   2-Methylprop-2-enoyl-CoA + H2O + H+ <=> S 3 Hydroxyisobutyryl CoA C25H38N7O18P3S  (cytosol)
   Genes: NODE_25_length_73087_cov_30_580126_62

7. 3 hydroxyacyl CoA dehydrogenase  acetoacetyl CoA, EC 1.1.1.35
   Acetoacetyl-CoA + H+ + NADH <=> S 3 Hydroxybutyryl CoA + NAD+  (cytosol)
   Genes: NODE_19_length_95563_cov_32_152158_80

8. 3 hydroxyacyl CoA dehydratase  3 hydroxybutanoyl CoA, EC 4.2.1.150, 4.2.1.17, 4.2.1.55
   S 3 Hydroxybutyryl CoA <=> Crotonoyl-CoA + H2O  (cytosol)
   Genes: NODE_25_length_73087_cov_30_580126_62

9. 3 hydroxyacyl CoA dehydrogenase
   3-Hydroxy-2-methylpropanoate + NAD+ => H+ + S Methylmalonate semialdehyde + NADH  (cytosol)

10. B-ketoacyl synthetase (n-C14:0), EC 2.3.1.41
   Acetyl-CoA + 17 H+ + 6 Malonyl CoA + 12 NADPH => 6 CO2 + 7 CoA + 5 H2O + 12 NADP+ + Tetradecanoate (n-C14:0)  (cytosol)
   Genes: (NODE_1_length_260173_cov_40_633651_5 and NODE_1_length_260173_cov_40_633651_8 and NODE_93_length_10130_cov_25_550880_2) or (NODE_10_length_141462_cov_35_620426_121 and NODE_1_length_260173_cov_40_633651_5 and NODE_1_length_260173_cov_40_633651_8 and NODE_93_length_10130_cov_25_550880_2)

Genes: NODE_4_length_189381_cov_22_077283_22, NODE_5_length_188628_cov_32_334965_125, NODE_25_length_73087_cov_30_580126_62, NODE_19_length_95563_cov_32_152158_80, NODE_1_length_260173_cov_40_633651_5, NODE_1_length_260173_cov_40_633651_8, NODE_93_length_10130_cov_25_550880_2, NODE_10_length_141462_cov_35_620426_121